2-Oxocarboxylic acid metabolism - Xanthomonas axonopodis Xac29-1
KEGG pathway xao01210
Organism: Xanthomonas axonopodis Xac29-1 (Prokaryotes > Bacteria > other Gammaproteobacteria > Xanthomonas)
The steps and any description are KEGG's general ones. This genome's genes are matched to them by orthology.
Only part of this genome's gene assignments is listed here.
Class: Pathway map

## Valine/isoleucine biosynthesis, pyruvate => valine / 2-oxobutanoate => isoleucine (module M00019, complete in this genome)
1) Pyruvate => (S)-2-Acetolactate. (S)-2-Acetolactate + CO2 <=> 2 Pyruvate (R00226, EC 2.2.1.6). Catalysed by acetolactate synthase I/II/III large subunit: XAC29_17580; acetolactate synthase II small subunit: XAC29_17585.
2) (S)-2-Acetolactate <=> 3-Hydroxy-3-methyl-2-oxobutanoic acid (R05071, EC 1.1.1.86). Catalysed by ketol-acid reductoisomerase: XAC29_17575.
3) 3-Hydroxy-3-methyl-2-oxobutanoic acid => (R)-2,3-Dihydroxy-3-methylbutanoate. (R)-2,3-Dihydroxy-3-methylbutanoate + NADP+ <=> 3-Hydroxy-3-methyl-2-oxobutanoic acid + NADPH + H+ (R04440, EC 1.1.1.86). Catalysed by ketol-acid reductoisomerase: XAC29_17575.
  Alternative to steps 2-3: (S)-2-Acetolactate => (R)-2,3-Dihydroxy-3-methylbutanoate. (R)-2,3-Dihydroxy-3-methylbutanoate + NADP+ <=> (S)-2-Acetolactate + NADPH + H+ (R04439, EC 1.1.1.86). Catalysed by ketol-acid reductoisomerase: XAC29_17575.
4) (R)-2,3-Dihydroxy-3-methylbutanoate => 3-Methyl-2-oxobutanoic acid. (R)-2,3-Dihydroxy-3-methylbutanoate <=> 3-Methyl-2-oxobutanoic acid + H2O (R04441, EC 4.2.1.9). Catalysed by dihydroxy-acid dehydratase: XAC29_01785.
5) 3-Methyl-2-oxobutanoic acid <=> L-Valine. L-Valine + 2-Oxoglutarate <=> 3-Methyl-2-oxobutanoic acid + L-Glutamate (R01214, EC 2.6.1.42). Catalysed by branched-chain amino acid aminotransferase: XAC29_04715.
6) New starting compound: 2-Oxobutanoate => (S)-2-Aceto-2-hydroxybutanoate. Pyruvate + 2-Oxobutanoate <=> (S)-2-Aceto-2-hydroxybutanoate + CO2 (R08648, EC 2.2.1.6). Catalysed by acetolactate synthase I/II/III large subunit: XAC29_17580; acetolactate synthase II small subunit: XAC29_17585.
7) (S)-2-Aceto-2-hydroxybutanoate <=> (R)-3-Hydroxy-3-methyl-2-oxopentanoate (R05069, EC 1.1.1.86). Catalysed by ketol-acid reductoisomerase: XAC29_17575.
8) (R)-3-Hydroxy-3-methyl-2-oxopentanoate => (R)-2,3-Dihydroxy-3-methylpentanoate. (R)-2,3-Dihydroxy-3-methylpentanoate + NADP+ <=> (R)-3-Hydroxy-3-methyl-2-oxopentanoate + NADPH + H+ (R05068, EC 1.1.1.86). Catalysed by ketol-acid reductoisomerase: XAC29_17575.
9) (R)-2,3-Dihydroxy-3-methylpentanoate => (S)-3-Methyl-2-oxopentanoic acid. (R)-2,3-Dihydroxy-3-methylpentanoate <=> (S)-3-Methyl-2-oxopentanoic acid + H2O (R05070, EC 4.2.1.9). Catalysed by dihydroxy-acid dehydratase: XAC29_01785.
10) (S)-3-Methyl-2-oxopentanoic acid <=> L-Isoleucine. L-Isoleucine + 2-Oxoglutarate <=> (S)-3-Methyl-2-oxopentanoic acid + L-Glutamate (R02199, EC 2.6.1.42). Catalysed by branched-chain amino acid aminotransferase: XAC29_04715.

## Citrate cycle, first carbon oxidation, oxaloacetate => 2-oxoglutarate (module M00010, complete in this genome)
1) Oxaloacetate + Acetyl-CoA => Citrate. Citrate + CoA <=> Acetyl-CoA + H2O + Oxaloacetate (R00351, EC 2.3.3.1, 2.3.3.5). Catalysed by citrate synthase: gltA (XAC29_17260); 2-methylcitrate synthase: XAC29_05715.
2) Citrate => Isocitrate. Citrate <=> cis-Aconitate + H2O (R01325, EC 4.2.1.3). Catalysed by aconitate hydratase 2 / 2-methylisocitrate dehydratase: XAC29_09515; aconitate hydratase A / 2-methylisocitrate dehydratase: XAC29_09500. Then: Isocitrate <=> cis-Aconitate + H2O (R01900, EC 4.2.1.3). Catalysed by aconitate hydratase 2 / 2-methylisocitrate dehydratase: XAC29_09515; aconitate hydratase A / 2-methylisocitrate dehydratase: XAC29_09500. Alternatively: Citrate <=> Isocitrate (R01324, EC 4.2.1.3). Catalysed by aconitate hydratase 2 / 2-methylisocitrate dehydratase: XAC29_09515; aconitate hydratase A / 2-methylisocitrate dehydratase: XAC29_09500.
3) Isocitrate => 2-Oxoglutarate. Isocitrate + NADP+ <=> Oxalosuccinate + NADPH + H+ (R01899, EC 1.1.1.42). Catalysed by isocitrate dehydrogenase: XAC29_19490. Then: Oxalosuccinate <=> 2-Oxoglutarate + CO2 (R00268, EC 1.1.1.42). Catalysed by isocitrate dehydrogenase: XAC29_19490. Alternatively: Isocitrate + NADP+ <=> 2-Oxoglutarate + CO2 + NADPH + H+ (R00267, EC 1.1.1.42). Catalysed by isocitrate dehydrogenase: XAC29_19490. Alternatively: Isocitrate + NAD+ <=> 2-Oxoglutarate + CO2 + NADH + H+ (R00709, EC 1.1.1.41). Catalysed by isocitrate dehydrogenase (NAD+): XAC29_05295.

## Leucine biosynthesis, 2-oxoisovalerate => 2-oxoisocaproate (module M00432, complete in this genome)
1) 3-Methyl-2-oxobutanoic acid + Acetyl-CoA => alpha-Isopropylmalate. alpha-Isopropylmalate + CoA <=> Acetyl-CoA + 3-Methyl-2-oxobutanoic acid + H2O (R01213, EC 2.3.3.13). Catalysed by 2-isopropylmalate synthase: XAC29_17595.
2) alpha-Isopropylmalate => (2R,3S)-3-Isopropylmalate. alpha-Isopropylmalate <=> 2-Isopropylmaleate + H2O (R03968, EC 4.2.1.33). Catalysed by 3-isopropylmalate/(R)-2-methylmalate dehydratase large subunit: XAC29_17610; 3-isopropylmalate/(R)-2-methylmalate dehydratase small subunit: leuD (XAC29_17605). Then: (2R,3S)-3-Isopropylmalate <=> 2-Isopropylmaleate + H2O (R04001, EC 4.2.1.33). Catalysed by 3-isopropylmalate/(R)-2-methylmalate dehydratase large subunit: XAC29_17610; 3-isopropylmalate/(R)-2-methylmalate dehydratase small subunit: leuD.
3) (2R,3S)-3-Isopropylmalate => 4-Methyl-2-oxopentanoate. (2R,3S)-3-Isopropylmalate + NAD+ <=> (2S)-2-Isopropyl-3-oxosuccinate + NADH + H+ (R04426, EC 1.1.1.85). Catalysed by 3-isopropylmalate dehydrogenase: XAC29_17600. Then: 4-Methyl-2-oxopentanoate + CO2 <=> (2S)-2-Isopropyl-3-oxosuccinate (R01652). Non-enzymatic.

## Ornithine biosynthesis, glutamate => ornithine (module M00028, partly present)
1) L-Glutamate => N-Acetyl-L-glutamate. Acetyl-CoA + L-Glutamate <=> CoA + N-Acetyl-L-glutamate (R00259, EC 2.3.1.1). Catalysed by bifunctional N-acetylglutamate synthase/kinase: XAC29_11900.
2) N-Acetyl-L-glutamate => N-Acetyl-L-glutamate 5-phosphate. ATP + N-Acetyl-L-glutamate <=> ADP + N-Acetyl-L-glutamate 5-phosphate (R02649, EC 2.7.2.8). Catalysed by bifunctional N-acetylglutamate synthase/kinase: XAC29_11900.
3) N-Acetyl-L-glutamate 5-phosphate => N-Acetyl-L-glutamate 5-semialdehyde. N-Acetyl-L-glutamate 5-semialdehyde + Orthophosphate + NADP+ <=> N-Acetyl-L-glutamate 5-phosphate + NADPH + H+ (R03443, EC 1.2.1.38). Catalysed by N-acetyl-gamma-glutamyl-phosphate reductase: argC (XAC29_11890).
4) N-Acetyl-L-glutamate 5-semialdehyde => N-Acetylornithine. Reaction R02283.
5) N-Acetylornithine => L-Ornithine. N-Acetylornithine + H2O <=> Acetate + L-Ornithine (R00669, EC 3.5.1.16). Catalysed by acetylornithine deacetylase: XAC29_11905.

## Isoleucine biosynthesis, pyruvate => 2-oxobutanoate (module M00535, partly present)
1) Pyruvate => (R)-2-Methylmalate. Reaction R07399.
2) (R)-2-Methylmalate => 2-Methylmaleate. (R)-2-Methylmalate <=> 2-Methylmaleate + H2O (R03896, EC 4.2.1.35). Catalysed by 3-isopropylmalate/(R)-2-methylmalate dehydratase large subunit: XAC29_17610; 3-isopropylmalate/(R)-2-methylmalate dehydratase small subunit: leuD.
3) 2-Methylmaleate => D-erythro-3-Methylmalate. 2-Methylmaleate + H2O <=> D-erythro-3-Methylmalate (R03898, EC 4.2.1.35). Catalysed by 3-isopropylmalate/(R)-2-methylmalate dehydratase large subunit: XAC29_17610; 3-isopropylmalate/(R)-2-methylmalate dehydratase small subunit: leuD.
4) D-erythro-3-Methylmalate => 2-Oxobutanoate. 2-Oxobutanoate + CO2 + NADH + H+ <=> D-erythro-3-Methylmalate + NAD+ (R00994, EC 1.1.1.85). Catalysed by 3-isopropylmalate dehydrogenase: XAC29_17600.

## Further reactions
  4-Phospho-L-aspartate => L-Aspartate 4-semialdehyde. L-Aspartate 4-semialdehyde + Orthophosphate + NADP+ <=> 4-Phospho-L-aspartate + NADPH + H+ (R02291, EC 1.2.1.11). Catalysed by aspartate-semialdehyde dehydrogenase: XAC29_13885.
  2-Oxoglutarate <=> L-Glutamate. L-Alanine + 2-Oxoglutarate <=> Pyruvate + L-Glutamate (R00258, EC 2.6.1.2). Catalysed by alanine-synthesizing transaminase: XAC29_17795.
  2-Oxoglutarate => Succinyl-CoA. 2-Oxoglutarate + CoA + NAD+ <=> Succinyl-CoA + CO2 + NADH + H+ (R08549, EC 1.2.1.105). Catalysed by 2-oxoglutarate dehydrogenase E1 component: sucA (XAC29_07745); dihydrolipoyl dehydrogenase: XAC29_07735, XAC29_18625; 2-oxoglutarate dehydrogenase E2 component (dihydrolipoamide succinyltransferase): XAC29_07740.
  2-Oxoadipate => Glutaryl-CoA. 2-Oxoadipate + CoA + NAD+ <=> Glutaryl-CoA + CO2 + NADH + H+ (R01933, EC 1.2.1.-). Catalysed by dihydrolipoyl dehydrogenase: XAC29_07735, XAC29_18625; 2-oxoglutarate dehydrogenase E2 component (dihydrolipoamide succinyltransferase): XAC29_07740.
  2-Oxoadipate <=> L-2-Aminoadipate. L-2-Aminoadipate + 2-Oxoglutarate <=> 2-Oxoadipate + L-Glutamate (R01939, EC 2.6.1.39). Catalysed by 2-aminoadipate transaminase: XAC29_09365.
  Pyruvate => Acetyl-CoA. Pyruvate + CoA + NAD+ <=> Acetyl-CoA + CO2 + NADH + H+ (R00209, EC 1.2.1.104). Catalysed by pyruvate dehydrogenase E1 component: aceE (XAC29_02935); dihydrolipoyl dehydrogenase: XAC29_07735, XAC29_18625; pyruvate dehydrogenase E2 component (dihydrolipoyllysine-residue acetyltransferase): XAC29_18635.
  3-Methyl-2-oxobutanoic acid => 2-Methylpropanoyl-CoA. 3-Methyl-2-oxobutanoic acid + CoA + NAD+ <=> 2-Methylpropanoyl-CoA + CO2 + NADH + H+ (R01210, EC 1.2.1.25). Catalysed by 2-oxoisovalerate dehydrogenase E1 component subunit alpha: XAC29_02280; 2-oxoisovalerate dehydrogenase E1 component subunit beta: XAC29_02275; dihydrolipoyl dehydrogenase: XAC29_07735, XAC29_18625; 2-oxoisovalerate dehydrogenase E2 component (dihydrolipoyl transacylase): XAC29_02265.
  2-Oxobutanoate <=> (S)-2-Aminobutanoate. (S)-2-Aminobutanoate + 2-Oxoglutarate <=> 2-Oxobutanoate + L-Glutamate (R10991, EC 2.6.1.42). Catalysed by branched-chain amino acid aminotransferase: XAC29_04715.
  (S)-3-Methyl-2-oxopentanoic acid => (S)-2-Methylbutanoyl-CoA. (S)-3-Methyl-2-oxopentanoic acid + CoA + NAD+ <=> (S)-2-Methylbutanoyl-CoA + CO2 + NADH + H+ (R03171, EC 1.2.1.25). Catalysed by 2-oxoisovalerate dehydrogenase E1 component subunit alpha: XAC29_02280; 2-oxoisovalerate dehydrogenase E1 component subunit beta: XAC29_02275; dihydrolipoyl dehydrogenase: XAC29_07735, XAC29_18625; 2-oxoisovalerate dehydrogenase E2 component (dihydrolipoyl transacylase): XAC29_02265.
  alpha-Isopropylmalate => (2R,3S)-3-Isopropylmalate. (2R,3S)-3-Isopropylmalate <=> alpha-Isopropylmalate (R10170, EC 4.2.1.33). Catalysed by 3-isopropylmalate/(R)-2-methylmalate dehydratase large subunit: XAC29_17610; 3-isopropylmalate/(R)-2-methylmalate dehydratase small subunit: leuD.
  (2R,3S)-3-Isopropylmalate => 4-Methyl-2-oxopentanoate. (2R,3S)-3-Isopropylmalate + NAD+ <=> 4-Methyl-2-oxopentanoate + CO2 + NADH + H+ (R10052, EC 1.1.1.85). Catalysed by 3-isopropylmalate dehydrogenase: XAC29_17600.
  4-Methyl-2-oxopentanoate <=> L-Leucine. L-Leucine + 2-Oxoglutarate <=> 4-Methyl-2-oxopentanoate + L-Glutamate (R01090, EC 2.6.1.42). Catalysed by branched-chain amino acid aminotransferase: XAC29_04715.
  4-Methyl-2-oxopentanoate => 3-Methylbutanoyl-CoA. 4-Methyl-2-oxopentanoate + CoA + NAD+ <=> 3-Methylbutanoyl-CoA + CO2 + NADH + H+ (R01651, EC 1.2.1.25). Catalysed by 2-oxoisovalerate dehydrogenase E1 component subunit alpha: XAC29_02280; 2-oxoisovalerate dehydrogenase E1 component subunit beta: XAC29_02275; dihydrolipoyl dehydrogenase: XAC29_07735, XAC29_18625; 2-oxoisovalerate dehydrogenase E2 component (dihydrolipoyl transacylase): XAC29_02265.
  L-Alanine <=> Pyruvate. L-Alanine + Glyoxylate <=> Pyruvate + Glycine (R00369, EC 2.6.1.-). Catalysed by 2-aminoadipate transaminase: XAC29_09365.
  2-(2'-Methylthio)ethylmalic acid <=> 3-(2'-Methylthio)ethylmalic acid (R08620, EC 4.2.1.170). Catalysed by 3-isopropylmalate/(R)-2-methylmalate dehydratase large subunit: XAC29_17610.
  Links 2-Oxo-5-methylthiopentanoic acid and Homomethionine. 2-Oxo-5-methylthiopentanoic acid + L-Amino acid <=> Homomethionine + 2-Oxo acid (R08622, EC 2.6.1.-). Catalysed by branched-chain amino acid aminotransferase: XAC29_04715.
  2-(3'-Methylthio)propylmalic acid <=> 3-(3'-Methylthio)propylmalic acid (R08624, EC 4.2.1.170). Catalysed by 3-isopropylmalate/(R)-2-methylmalate dehydratase large subunit: XAC29_17610.
  Links 2-Oxo-6-methylthiohexanoic acid and Dihomomethionine. 2-Oxo-6-methylthiohexanoic acid + L-Amino acid <=> Dihomomethionine + 2-Oxo acid (R08626, EC 2.6.1.-). Catalysed by branched-chain amino acid aminotransferase: XAC29_04715.
  2-(4'-Methylthio)butylmalic acid <=> 3-(4'-Methylthio)butylmalic acid (R08628, EC 4.2.1.170). Catalysed by 3-isopropylmalate/(R)-2-methylmalate dehydratase large subunit: XAC29_17610.
  2-(5'-Methylthio)pentylmalic acid <=> 3-(5'-Methylthio)pentylmalic acid (R08634, EC 4.2.1.170). Catalysed by 3-isopropylmalate/(R)-2-methylmalate dehydratase large subunit: XAC29_17610.
  2-(6'-Methylthio)hexylmalic acid <=> 3-(6'-Methylthio)hexylmalic acid (R08641, EC 4.2.1.170). Catalysed by 3-isopropylmalate/(R)-2-methylmalate dehydratase large subunit: XAC29_17610.
  2-(7'-Methylthio)heptylmalic acid <=> 3-(7'-Methylthio)heptylmalic acid (R08645, EC 4.2.1.170). Catalysed by 3-isopropylmalate/(R)-2-methylmalate dehydratase large subunit: XAC29_17610.

## Modules complete in this genome
  Valine/isoleucine biosynthesis, pyruvate => valine / 2-oxobutanoate => isoleucine (M00019)
  Citrate cycle, first carbon oxidation, oxaloacetate => 2-oxoglutarate (M00010)
  Citrate cycle, second carbon oxidation, 2-oxoglutarate => oxaloacetate (M00011)
  Leucine biosynthesis, 2-oxoisovalerate => 2-oxoisocaproate (M00432)
  Pyruvate oxidation, pyruvate => acetyl-CoA (M00307)
